One subsystem of AGORA2 Lachnospiraceae bacterium 1 4 56FAA, a genome-scale metabolic model of Lachnospiraceae bacterium 1 4 56FAA, version 2.01: 15 reactions and 10 genes.
Reactions are grouped by the subsystem they have in other AGORA2 strains.

1. L-aspartate oxidase, EC 1.4.3.16
   L-aspartate + H2O + O2 => Hydrogen peroxide + Ammonium + Oxaloacetate  (cytoplasm)
   Genes: HMPREF0988_RS04950

2. L-aspartate oxidase, EC 1.4.3.16
   L-aspartate + Fumarate => H+ + Iminoaspartate + Succinate  (cytoplasm)

3. quinolinate synthase, EC 4.1.99.-
   Dihydroxyacetone phosphate + Iminoaspartate => 2 H2O + phosphate + quinolinate(2-)  (cytoplasm)
   Genes: HMPREF0988_RS04955

4. Nicotinate-Nucleotide Diphosphorylase (Carboxylating), EC 2.4.2.19
   2 H+ + 5-Phospho-alpha-D-ribose 1-diphosphate + quinolinate(2-) => CO2 + Nicotinate D-ribonucleotide + Diphosphate  (cytoplasm)
   Genes: HMPREF0988_RS04945

5. Nicotinate-Nucleotide Adenylyltransferase, EC 2.7.7.1, 2.7.7.18
   ATP + H+ + Nicotinate D-ribonucleotide => Deamino-NAD+ + Diphosphate  (cytoplasm)
   Genes: HMPREF0988_RS01400

6. NAD synthase (nh3), EC 6.3.1.5, 6.3.5.1
   ATP + Deamino-NAD+ + Ammonium => AMP + H+ + NAD+ + Diphosphate  (cytoplasm)
   Genes: HMPREF0988_RS12550

7. NAD Synthase (Glutamine-Hydrolysing), EC 6.3.5.1
   ATP + Deamino-NAD+ + L-glutamine + H2O => AMP + L-glutamate + H+ + NAD+ + Diphosphate  (cytoplasm)
   Genes: HMPREF0988_RS12550

8. Nicotinate-nucleotide dimethylbenzimidazole phosphoribosyltransferase, EC 2.4.2.21
   5,6-Dimethylbenzimidazole + Nicotinate D-ribonucleotide => N1-(5-Phospho-alpha-D-ribosyl)-5,6-dimethylbenzimidazole + H+ + Nicotinate  (cytoplasm)
   Genes: HMPREF0988_RS07850

9. NAPRTase, EC 2.4.2.11
   H+ + Nicotinate + 5-Phospho-alpha-D-ribose 1-diphosphate => Nicotinate D-ribonucleotide + Diphosphate  (cytoplasm)
   Genes: HMPREF0988_RS04570

10. nucleotide phosphatase, EC 2.4.2.1
   H+ + Nicotinate + alpha-D-Ribose 1-phosphate <=> Nicotinate D-ribonucleoside + phosphate  (cytoplasm)
   Genes: HMPREF0988_RS11140

11. L-aspartate oxidase, EC 1.4.3.16
   L-aspartate + O2 => Hydrogen peroxide + H+ + Iminoaspartate  (cytoplasm)
   Genes: HMPREF0988_RS04950

12. NAD Kinase, EC 2.7.1.23
   ATP + NAD+ => ADP + H+ + NADP+  (cytoplasm)
   Genes: HMPREF0988_RS00175

13. NAD kinase (dTTP), EC 2.7.1.23
   dTTP + NAD+ => dTDP + H+ + NADP+  (cytoplasm)
   Genes: HMPREF0988_RS00175

14. nicotinamide-nucleotide adenylyltransferase, EC 2.7.7.1, 2.7.7.18
   ATP + H+ + NMN => NAD+ + Diphosphate  (cytoplasm)
   Genes: HMPREF0988_RS10290

15. Purine-Nucleoside Phosphorylase, EC 2.4.2.-, 2.4.2.1
   phosphate + N-Ribosylnicotinamide <=> H+ + Nicotinamide + alpha-D-Ribose 1-phosphate  (cytoplasm)
   Genes: HMPREF0988_RS11140

Genes: HMPREF0988_RS04950, HMPREF0988_RS00175, HMPREF0988_RS12550, HMPREF0988_RS04570, HMPREF0988_RS10290, HMPREF0988_RS01400, HMPREF0988_RS07850, HMPREF0988_RS04945, HMPREF0988_RS11140, HMPREF0988_RS04955

Subsystem: NAD metabolism